One subsystem of JX_bin_12_pep (JianfengLiu1/Biohydrogen_GEMs_iMeta), a genome-scale metabolic model of an organism or community that the file does not name: 4 reactions and 3 genes.
The model file names no subsystems; reactions are grouped by the subsystem or pathway that their identifiers have in BiGG, VMH, KEGG or MetaCyc, so a group may be only a fragment of its pathway.

reaction | equation | compartment | EC | gene rule | PMID
Menaquinone:FAD oxidoreductase | FADH2 + Menaquinone 8 → FAD + Menaquinol 8 | cytosol | - | JX_bin_12_GM000426 or (JX_bin_12_GM000426 and JX_bin_12_GM000427) | -
Formate Dehydrogenase (menaquinone-8) (periplasm) 2 protons | Formate [periplasm] + 3 H+ [cytosol] + Menaquinone 8 [cytosol] → CO2 [periplasm] + 2 H+ [periplasm] + Menaquinol 8 [cytosol] | several | 1.2.2.1 | JX_bin_12_GM000702 | -
Ferredoxin NADPH linked hydrogenase | Ferredoxin (oxidized form 4:2) + 2 Hydrogen + NADP+ ⇌ Ferredoxin (reduced form 4:2) + 3 H+ + NADPH | cytosol | - | - | -
Sulfide dehydrogenase | H+ + NADPH + Sulfur → Hydrogen sulfide + NADP+ | cytosol | 1.8.1.18 | - | -

Genes: JX_bin_12_GM000426, JX_bin_12_GM000427, JX_bin_12_GM000702

Subsystem: Energy Metabolism